Reactions with no subsystem in an organism or community that the file does not name (part 4 of 4)
Subsystem of bin_197 (David-Lee86/min-com-choc), a genome-scale metabolic model of an organism or community that the file does not name. It holds 685 reactions and 459 genes.

532. cyclodextrinase
   H2O + a cyclodextrin => a maltodextrin  (cytosol)
   Genes: bin_197_contig7_212249_214039_-

533. RXN-14283
   maltoheptaose + H2O => maltohexaose + D-glucopyranose  (cytosol)
   Genes: (bin_197_contig2_318728_320404_-) or (bin_197_contig2_487577_489157_-) or (bin_197_contig2_487341_487562_-) or (bin_197_contig2_313818_315491_-) or (bin_197_contig2_584846_586522_+) or (bin_197_contig2_341736_343409_-) or (bin_197_contig2_667841_670141_-) or (bin_197_contig7_624898_626565_-)

534. Maltodextrin glucosidase (maltohexaose)
   maltohexaose + H2O => maltopentaose + D-glucopyranose  (cytosol)
   Genes: (bin_197_contig2_318728_320404_-) or (bin_197_contig2_487577_489157_-) or (bin_197_contig2_487341_487562_-) or (bin_197_contig2_313818_315491_-) or (bin_197_contig2_584846_586522_+) or (bin_197_contig2_341736_343409_-) or (bin_197_contig2_667841_670141_-) or (bin_197_contig7_624898_626565_-)

535. Maltodextrin glucosidase (maltopentaose)
   maltopentaose + H2O => maltotetraose + D-glucopyranose  (cytosol)
   Genes: (bin_197_contig2_318728_320404_-) or (bin_197_contig2_487577_489157_-) or (bin_197_contig2_487341_487562_-) or (bin_197_contig2_313818_315491_-) or (bin_197_contig2_584846_586522_+) or (bin_197_contig2_341736_343409_-) or (bin_197_contig2_667841_670141_-) or (bin_197_contig7_624898_626565_-)

536. Orthophosphate-ABC transport
   ATP [cytosol] + phosphate [extracellular] + H2O [cytosol] => ADP [cytosol] + 2 phosphate [cytosol] + H+ [cytosol]
   Genes: (bin_197_contig5_141017_141400_+) or (bin_197_contig5_141436_141771_+) or (bin_197_contig5_140196_141005_+)

537. RXN-22326
   arsenate [extracellular] + ATP [cytosol] + H2O [cytosol] => arsenate [cytosol] + ADP [cytosol] + phosphate [cytosol] + H+ [cytosol]
   Genes: (bin_197_contig5_141436_141771_+) or (bin_197_contig5_141017_141400_+) or (bin_197_contig5_140196_141005_+)

538. neopullulanase
   pullulan + H2O => panose  (cytosol)
   Genes: bin_197_contig7_212249_214039_-

539. UDP-N-acetyl-D-glucosamine 2-epimerase
   UDP-N-acetyl-α-D-glucosamine <=> UDP-N-acetyl-α-D-mannosamine  (cytosol)
   Genes: bin_197_contig1_210333_211451_+

540. UDP-N-acetyl-D-mannosamine:N-acetyl-beta-D-
   UDP-N-acetyl-α-D-mannosamine + α-D-GlcNAc-PP-Und => β-D-ManNAc-(1→4)-α-D-GlcNAc-PP-Und + UDP + H+  (cytosol)
   Genes: bin_197_contig5_30826_31542_-

541. xyloglucan XXLG oligosaccharide β-galactosidase
   XXLG xyloglucan oligosaccharide + H2O => XXXG xyloglucan oligosaccharide + Galactose  (cytosol)
   Genes: (bin_197_contig2_726555_727514_-) or (bin_197_contig2_745138_746649_+) or (bin_197_contig2_727498_729378_-) or (bin_197_contig2_744599_745132_+)

542. UDP-N-acetylglucosamine:undecaprenylphosphate N-acetylglucosamine -1-phosphate transferase
   UDP-N-acetyl-α-D-glucosamine + di-trans,octa-cis-undecaprenyl phosphate => α-D-GlcNAc-PP-Und + UMP  (cytosol)
   Genes: (bin_197_contig5_124092_124877_+) or (bin_197_contig5_123781_124035_+)

543. ATP:sedoheptulose 7-phosphate
   ATP + D-sedoheptulose => ADP + D-sedoheptulose 1-phosphate + H+  (cytosol)
   Genes: (bin_197_contig2_327359_328225_+) or (bin_197_contig7_634802_635665_-) or (bin_197_contig2_572563_573426_+)

544. 3.2.1.23-RXN
   a β-D-galactoside + H2O => a non galactosylated galactose acceptor + Galactose  (cytosol)
   Genes: (bin_197_contig2_726555_727514_-) or (bin_197_contig2_745138_746649_+) or (bin_197_contig2_727498_729378_-) or (bin_197_contig2_744599_745132_+)

545. RXN-19765
   p-nitrophenyl-β-D-galactoside + H2O => 4-nitrophenol + Galactose + H+  (cytosol)
   Genes: (bin_197_contig2_726555_727514_-) or (bin_197_contig2_745138_746649_+) or (bin_197_contig2_744599_745132_+) or (bin_197_contig2_727498_729378_-)

546. xyloglucan XLXG oligosaccharide β-galactosidase
   XLXG xyloglucan oligosaccharide + H2O => XXXG xyloglucan oligosaccharide + Galactose  (cytosol)
   Genes: (bin_197_contig2_726555_727514_-) or (bin_197_contig2_745138_746649_+) or (bin_197_contig2_744599_745132_+) or (bin_197_contig2_727498_729378_-)

547. TRANS-RXN-238
   ATP [cytosol] + an (aminoalkyl)phosphonate [extracellular] + H2O [cytosol] => ADP [cytosol] + an (aminoalkyl)phosphonate [cytosol] + phosphate [cytosol] + H+ [cytosol]
   Genes: bin_197_contig5_109996_110766_-

548. RXN-9360
   all-trans-dodecaprenyl diphosphate + 1,4-dihydroxy-2-naphthoate + H+ => demethylmenaquinol-12 + diphosphate + CO2  (cytosol)
   Genes: (bin_197_contig1_173155_174069_+) or (bin_197_contig3_49889_50854_+)

549. phosphonate transport via ABC system
   ATP [cytosol] + an organophosphonate [extracellular] + H2O [cytosol] => ADP [cytosol] + an organophosphonate [cytosol] + phosphate [cytosol] + H+ [cytosol]
   Genes: bin_197_contig5_109996_110766_-

550. ABC-23-RXN.cp
   ATP [cytosol] + H2O [cytosol] + an alkylphosphonate [extracellular] => ADP [cytosol] + phosphate [cytosol] + an alkylphosphonate [cytosol] + H+ [cytosol]
   Genes: bin_197_contig5_109996_110766_-

551. RXN0-4261
   ATP + H2O + a supercoiled duplex DNA => ADP + phosphate + 2 a single stranded DNA  (cytosol)
   Genes: (bin_197_contig6_44372_45076_-) or (bin_197_contig7_155975_158074_-) or (bin_197_contig1_179270_181537_+) or (bin_197_contig3_119645_119950_+) or (bin_197_contig1_22656_24575_+) or (bin_197_contig6_43345_43944_-) or (bin_197_contig7_152233_155982_-) or (bin_197_contig3_119950_121683_+) or (bin_197_contig7_158041_159603_-) or (bin_197_contig6_43884_44354_-) or (bin_197_contig2_503150_504577_-)

552. E. coli exonuclease VII
   a single stranded DNA + H2O => a ribonucleoside 5'-monophosphate + a single-stranded oligodeoxyribonucleotide  (cytosol)
   Genes: bin_197_contig3_94410_95753_+

553. ATP phosphohydrolase (protein-secreting)
   ATP + H2O + a supercoiled duplex DNA => ADP + phosphate + H+ + 2 a single stranded DNA  (cytosol)
   Genes: (bin_197_contig6_44372_45076_-) or (bin_197_contig7_155975_158074_-) or (bin_197_contig1_179270_181537_+) or (bin_197_contig3_119645_119950_+) or (bin_197_contig1_22656_24575_+) or (bin_197_contig6_43345_43944_-) or (bin_197_contig7_152233_155982_-) or (bin_197_contig3_119950_121683_+) or (bin_197_contig7_158041_159603_-) or (bin_197_contig6_43884_44354_-) or (bin_197_contig2_503150_504577_-)

554. exo-1,6-beta-glucosidase
   a dextran + H2O => glucose  (cytosol)
   Genes: bin_197_contig2_566986_568611_+

555. RXN66-634
   a dodecanoyl-[acp domain within a fatty acid synthase] + H2O => a holo-[acyl carrier protein] domain within a fatty acid synthase + laurate + H+  (cytosol)
   Genes: bin_197_contig5_104355_105140_+

556. Taurine-ABC transport
   taurine [extracellular] + ATP [cytosol] + H2O [cytosol] => taurine [cytosol] + ADP [cytosol] + phosphate [cytosol] + H+ [cytosol]
   Genes: bin_197_contig2_35058_35828_-

557. RXN-19668
   geranylgeranyl diphosphate + 1,4-dihydroxy-2-naphthoate + H+ => demethylmenaquinol-4 + diphosphate + CO2  (cytosol)
   Genes: (bin_197_contig1_173155_174069_+) or (bin_197_contig3_49889_50854_+)

558. FAD AMP-lyase (cyclic-FMN-forming)
   FAD => AMP + riboflavin cyclic-4',5'-phosphate  (cytosol)
   Genes: bin_197_contig2_348423_349412_+

559. peroxidase
   2 a phenolic donor + hydrogen peroxide => 2 a phenoxyl radical of a phenolic donor + 2 H2O  (cytosol)
   Genes: bin_197_contig2_627428_628882_-

560. 1,4-N-acetylmuramidase
   a peptidoglycan + H2O => a peptidoglycan with N-acetylmuramoyl-pentapeptide at the reducing end + a peptidoglycan with N-acetyl-β-D-glucosamine at the non-reducing end  (cytosol)
   Genes: (bin_197_contig7_577060_578670_+) or (bin_197_contig7_115046_117364_-) or (bin_197_contig1_175701_176342_+)

561. RXN-9358
   all-trans-decaprenyl diphosphate + 1,4-dihydroxy-2-naphthoate + H+ => demethylmenaquinol-10 + diphosphate + CO2  (cytosol)
   Genes: (bin_197_contig1_173155_174069_+) or (bin_197_contig3_49889_50854_+)

562. alpha-D-Glucose 6-phosphate ketol-isomerase
   α-D-glucose 6-phosphate <=> β-D-glucose 6-phosphate  (cytosol)

563. RXN-16996
   glucose-1,6-bisphosphate + a β-phosphoglucomutase + H+ <=> β-D-glucose 6-phosphate + a phosphorylated β-phosphoglucomutase  (cytosol)

564. RXN-16995
   a phosphorylated β-phosphoglucomutase + β-D-glucopyranose 1-phosphate <=> glucose-1,6-bisphosphate + a β-phosphoglucomutase + H+  (cytosol)

565. RXN-9365
   all-trans-tridecaprenyl diphosphate + 1,4-dihydroxy-2-naphthoate + H+ => demethylmenaquinol-13 + diphosphate + CO2  (cytosol)
   Genes: (bin_197_contig1_173155_174069_+) or (bin_197_contig3_49889_50854_+)

566. RXN-14904
   α-D-ribofuranose <=> β-D-ribofuranose  (cytosol)

567. ribose pyranase
   β-D-ribofuranose <=> aldehydo-D-ribose  (cytosol)

568. RXN-14883
   aldehydo-D-ribose <=> D-ribopyranose  (cytosol)

569. RXN-22287
   hydrosulfide <=> S2- + H+  (cytosol)

570. 3.4.11.1-RXN
   a peptide with an N-terminal Xaa-L-proline + H2O => a proteinogenic amino acid + a peptide with an N-terminal L-proline + H+  (cytosol)
   Genes: (bin_197_contig3_90797_91633_+) or (bin_197_contig3_91650_91859_+)

571. Pro-X aminopeptidase
   a peptide with an N-terminal L-proline + H2O => L-proline + a peptide  (cytosol)
   Genes: (bin_197_contig5_250907_251836_-) or (bin_197_contig2_426198_427058_-) or (bin_197_contig7_360287_361042_+) or (bin_197_contig2_22342_22857_+) or (bin_197_contig2_21953_22309_+)

572. RXN-12541
   2 dioxygen + 2 Fe2+ => 2 superoxide + 2 Fe3+  (cytosol)

573. L-iditol:NAD+ 2-oxidoreductase
   L-iditol + NAD+ <=> keto-L-sorbose + NADH + H+  (cytosol)
   Genes: bin_197_contig2_656238_657347_+

574. RXN-14811
   keto-L-sorbose <=> L-sorbopyranose  (cytosol)

575. IPP transferase
   prenyl diphosphate + an adenosine37 in tRNA => N6-(3-methylbut-2-en-1-yl)-adenosine37 in tRNA + diphosphate  (cytosol)
   Genes: (bin_197_contig3_81714_81911_+) or (bin_197_contig3_81184_81663_+)

576. 1,4-dihydroxy-2-naphthoate polyprenyltransferase
   an all-trans-polyisoprenyl diphosphate + 1,4-dihydroxy-2-naphthoate + H+ => a 2-demethylmenaquinol + diphosphate + CO2  (cytosol)
   Genes: (bin_197_contig1_173155_174069_+) or (bin_197_contig3_49889_50854_+)

577. HOMOSERDEAM-RXN
   L-homoserine => 2-oxobutanoate + ammonium  (cytosol)
   Genes: (bin_197_contig2_257703_258848_+) or (bin_197_contig7_108309_109553_-) or (bin_197_contig2_256684_257691_+)

578. 23S RNA PSI746 synthase
   uridine746 in 23S rRNA <=> a pseudouridine746 in 23S rRNA  (cytosol)
   Genes: bin_197_contig7_118451_119353_+

579. RXN-14048
   L-cystathionine => L-cysteine + (2Z)-2-aminobut-2-enoate + H+  (cytosol)

580. RXN-22915
   (R)-4'-phosphopantothenoyl-cytidylate + L-cysteine => (R)-4'-phosphopantothenoyl-L-cysteine + CMP + 2 H+  (cytosol)

581. L-Cysteine L-homocysteine-lyase (deaminating)
   L-cysteine + H2O => pyruvate + hydrogen sulfide + ammonium  (cytosol)
   Genes: (bin_197_contig2_257703_258848_+) or (bin_197_contig7_108309_109553_-) or (bin_197_contig2_256684_257691_+)

582. RXN-22700
   L-cysteine + a [TusA]-L-cysteine => L-alanine + a [TusA sulfur-carrier protein]-S-sulfanyl-L-cysteine  (cytosol)
   Genes: bin_197_contig6_83230_84414_-

583. RXN-16637
   an L-cysteinyl-[tRNACys] + H2O <=> L-cysteine + a tRNACys + H+  (cytosol)
   Genes: bin_197_contig2_16932_17489_-

584. Pus9p
   a uridine32 in tRNA => a pseudouridine32 in tRNA  (cytosol)
   Genes: bin_197_contig7_118451_119353_+

585. hexokinase
   a D-hexose + ATP => D-hexose 6-phosphate + ADP + H+  (cytosol)
   Genes: bin_197_contig3_77490_78452_+

586. RXN-14049
   L-homoserine => H+ + (2Z)-2-aminobut-2-enoate + H2O  (cytosol)

587. 23S rRNA (cytosine1962-C5)-methyltransferase
   S-adenosyl-L-methionine + a cytosine1962 in 23S rRNA => a 5-methylcytosine1962 in 23S rRNA + S-adenosyl-L-homocysteine + H+  (cytosol)
   Genes: bin_197_contig7_11445_12626_-

588. RXN-9985
   a β-D-fructofuranoside + H2O => β-D-fructofuranose + a glycoside  (cytosol)
   Genes: bin_197_contig2_321384_322928_-

589. RXN-17127
   a [lipoyl-carrier protein]-L-lysine + (R)-lipoate + ATP => a [lipoyl-carrier protein]-N6-[(R)-lipoyl]-L-lysine + AMP + diphosphate + H+  (cytosol)
   Genes: (bin_197_contig7_113533_114096_-) or (bin_197_contig7_114130_114546_-) or (bin_197_contig7_195427_196437_-)

590. lipoate--GcvH protein ligase
   [glycine cleavage system lipoyl-carrier protein]-L-lysine + ATP + (R)-lipoate => AMP + diphosphate + a [glycine-cleavage complex H protein] N6-[(R)-lipoyl]-L-lysine + H+  (cytosol)
   Genes: (bin_197_contig7_113533_114096_-) or (bin_197_contig7_114130_114546_-) or (bin_197_contig7_195427_196437_-)

591. RXN0-5265
   dioxygen + 4 H+ + 4 e- => 2 H2O  (cytosol)

592. RXN-14451
   caldariellaquinone + 2 H+ + 2 e- => caldariellaquinol  (cytosol)

593. RXN-17900
   phosphoribulosylformimino-AICAR-phosphate + ammonia => D-erythro-1-(imidazol-4-yl)-glycerol 3-phosphate + 5-amino-1-(5-phospho-D-ribosyl)imidazole-4-carboxamide + H2O  (cytosol)

594. RXN0-5244-yeast
   ubiquinone-6 + 2 H+ + 2 e- => ubiquinol-6  (cytosol)

595. Dodecanoyl-[acyl-carrier-protein] hydrolase
   a dodecanoyl-[acp] + H2O => a soluble [acyl-carrier protein] + laurate + H+  (cytosol)
   Genes: bin_197_contig5_104355_105140_+

596. 1,3-diphosphoglycerate phosphatase
   H2O + an acyl phosphate <=> phosphate + a carboxylate + H+  (cytosol)
   Genes: bin_197_contig3_59196_59468_-

597. RXN-21238
   NAD+ [extracellular] + H+ [extracellular] + 2 e- [cytosol] => NADH [extracellular]

598. 16S rRNA (cytidine1402-2'-O)-methyltransferase
   S-adenosyl-L-methionine + a cytidine1402 in 16S rRNA => S-adenosyl-L-homocysteine + a 2'-O-methylcytidine1402 in 16S rRNA + H+  (cytosol)
   Genes: bin_197_contig5_103455_104351_+

599. PSUI
   a uridine38-40 in tRNA => a pseudouridine38-40 in tRNA  (cytosol)
   Genes: bin_197_contig1_114854_115654_+

600. alpha-limit dextrinase
   isomaltose + H2O => α-D-glucopyranose + D-glucopyranose  (cytosol)
   Genes: (bin_197_contig6_90407_91033_-) or (bin_197_contig2_318728_320404_-) or (bin_197_contig6_91788_92042_-) or (bin_197_contig2_313818_315491_-) or (bin_197_contig2_341736_343409_-) or (bin_197_contig2_584846_586522_+)

601. alpha-D-Glucose 1-epimerase
   α-D-glucopyranose <=> β-D-glucopyranose  (cytosol)
   Genes: (bin_197_contig5_224537_225586_-) or (bin_197_contig2_720822_721856_+)

602. 5-Oxopent-3-ene-1,2,5-tricarboxylate carboxy-lyase
   H+ + (3E,5R)-5-carboxy-2-oxohept-3-enedioate <=> (4Z)-2-oxohept-4-enedioate + CO2  (cytosol)
   Genes: bin_197_contig4_7602_8432_-

603. rxn02885
   (2Z,4Z)-2-hydroxyhepta-2,4-dienedioate <=> (4Z)-2-oxohept-4-enedioate  (cytosol)

604. 5-Oxopent-3-ene-1,2,5-tricarboxylate carboxy-lyase
   H+ + (3E,5R)-5-carboxy-2-oxohept-3-enedioate <=> (2Z,4Z)-2-hydroxyhepta-2,4-dienedioate + CO2  (cytosol)

605. 3-acylpyruvate acylhydrolase
   a 3-acylpyruvate + H2O => a carboxylate + pyruvate + H+  (cytosol)
   Genes: bin_197_contig4_7602_8432_-

606. rxn03330
   3-(imidazol-5-yl)lactate + NAD+ <=> 3-(imidazol-5-yl)pyruvate + NADH + H+  (cytosol)
   Genes: (bin_197_contig2_17821_18783_+) or (bin_197_contig2_166365_167324_-) or (bin_197_contig6_108708_109163_-) or (bin_197_contig1_136450_137379_+) or (bin_197_contig6_109175_109624_-)

607. N-substituted aminoacyl transfer RNA hydrolase
   H2O + an N-modified aminoacyl-[tRNA] => an uncharged tRNA + an N-modified amino acid + H+  (cytosol)
   Genes: bin_197_contig2_16932_17489_-

608. Adrenodoxin reductase
   a reduced flavodoxin + NADP+ <=> an oxidized flavodoxin + NADPH + H+  (cytosol)
   Genes: bin_197_contig7_77353_78348_-

609. Manganese-ABC transport
   ATP [cytosol] + H2O [cytosol] + Mn2+ [extracellular] => ADP [cytosol] + phosphate [cytosol] + H+ [cytosol] + Mn2+ [cytosol]
   Genes: bin_197_contig1_133064_133819_+

610. RXN-19772
   NADP+ [extracellular] + H+ [extracellular] + 2 e- [cytosol] => NADPH [extracellular]

611. 16S rRNA (cytidine1409-2'-O)-methyltransferase
   S-adenosyl-L-methionine + a cytidine1409 in 16S rRNA => S-adenosyl-L-homocysteine + a 2'-O-methylcytidine1409 in 16S rRNA + H+  (cytosol)
   Genes: bin_197_contig3_96880_97698_+

612. oligosaccharide glycerophosphotransferase
   a phosphatidylglycerol + an osmoregulated periplasmic glucan <=> an osmoregulated periplasmic glucan with phosphoglycerol substituent + a 1,2-diacyl-sn-glycerol + H+  (cytosol)
   Genes: (bin_197_contig7_73792_74064_+) or (bin_197_contig7_71910_73595_+)

613. 1,2-diacylglycerol kinase (ambiguous)
   ATP + a 1,2-diacyl-sn-glycerol => H+ + a phosphatidate + ADP  (cytosol)
   Genes: bin_197_contig1_188118_189140_+

614. 3.4.11.2-RXN
   a peptide with an N-terminal L-alanine + H2O => L-alanine + a peptide  (cytosol)
   Genes: bin_197_contig4_2372_4906_-

615. (R,R)-Tartrate hydro-lyase
   L-tartrate => oxaloacetate + H2O  (cytosol)
   Genes: (bin_197_contig1_128853_129464_-) or (bin_197_contig1_129461_130003_-) or (bin_197_contig1_130000_130392_-)

616. ATP:D-ribulose 5-phosphotransferase
   ATP + ribulose <=> ADP + L(or D)-ribulose 5-phosphate + H+  (cytosol)
   Genes: bin_197_contig2_645428_646942_+

617. UTP:ammonia ligase(ADP-forming)
   ATP + UTP + ammonia => ADP + phosphate + CTP + H+  (cytosol)

618. RXN-22914
   (R)-4'-phosphopantothenate + CTP + H+ => (R)-4'-phosphopantothenoyl-cytidylate + diphosphate  (cytosol)

619. RXN0-7080
   CTP + 2 hydroxyl radical => 5-hydroxy-CTP + H2O  (cytosol)

620. 2-C-methyl-D-erythritol 4-phosphate cytidylyltransferase
   H+ + 2-C-methyl-D-erythritol 4-phosphate + CTP <=> 4-(cytidine 5'-diphospho)-2-C-methyl-D-erythritol + diphosphate  (cytosol)
   Genes: bin_197_contig3_132722_133219_+

621. ATP: 4-(Cytidine 5'-diphospho)-2-C-methyl-D-erythritol
   4-(cytidine 5'-diphospho)-2-C-methyl-D-erythritol + ATP <=> H+ + 2-phospho-4-(cytidine 5'-diphospho)-2-C-methyl-D-erythritol + ADP  (cytosol)
   Genes: bin_197_contig2_83314_84180_-

622. RXN-20673
   3-deoxy-D-arabino-heptulosonate 7-phosphate => 3-deoxy-D-arabino-heptulopyranuronate 7-phosphate  (cytosol)

623. RXN-20674
   3-deoxy-D-arabino-heptulopyranuronate 7-phosphate => 3-dehydroquinate + phosphate  (cytosol)

624. 23S rRNA (cytidine1920-2'-O)-methyltransferase
   S-adenosyl-L-methionine + a cytidine1920 in 23S rRNA => a 2'-O-methylcytidine1920 in 23S rRNA + S-adenosyl-L-homocysteine + H+  (cytosol)
   Genes: bin_197_contig3_96880_97698_+

625. RXN-22515
   (4S,5R,6R,7S,8R)-4,6,7,8,9-pentahydroxy-5-(2-hydroxyacetamido)-2-oxononanoate => 2-deoxy-2-[(hydroxyacetyl)amino]-D-mannopyranose + pyruvate  (cytosol)
   Genes: bin_197_contig2_633467_634345_-

626. RNase III
   RNase III mRNA processing substrate + 2 H2O => RNase III processing product mRNA + 2 an mRNA fragment  (cytosol)
   Genes: bin_197_contig3_123471_124166_+

627. RXN-10856
   D-erythro-7,8-dihydroneopterin <=> 7,8-dihydromonapterin  (cytosol)
   Genes: bin_197_contig7_693998_694393_-

628. RXN-10857
   7,8-dihydromonapterin => glycolaldehyde + 6-(hydroxymethyl)-7,8-dihydropterin  (cytosol)
   Genes: bin_197_contig7_693998_694393_-

629. (S)-Lactate:oxygen 2-oxidoreductase(decarboxylating)
   (S)-lactate + dioxygen => acetate + CO2 + H2O  (cytosol)
   Genes: bin_197_contig2_617883_618983_+

630. RXN-14461
   FAD + a [protein]-L-threonine => a [protein]-FMN-L-threonine + AMP  (cytosol)
   Genes: (bin_197_contig7_378501_379553_+) or (bin_197_contig2_714500_715456_+) or (bin_197_contig1_111065_112192_+)

631. 10-formyltetrahydrofolate:L-methionyl-tRNA N-formyltransferase
   an N10-formyltetrahydrofolate + an L-methionyl-[initiator tRNAMet] <=> a tetrahydrofolate + an N-formyl-L-methionyl-[initiator tRNAmet] + H+  (cytosol)
   Genes: bin_197_contig3_109238_110191_+

632. RXN-19545
   S-(6-hydroxy-4-methylhexan-4-yl)-L-cysteine => 2-aminoprop-2-enoate + 3-methyl-3-sulfanylhexan-1-ol  (cytosol)

633. RXN-15733
   6-[1-hydroxyethyl]-7-methyl-7,8-dihydropterin + ATP <=> [1-(2-amino-7-methyl-4-oxo-7,8-dihydro-3H-pteridin-6-yl)]ethyl diphosphate + AMP + H+  (cytosol)
   Genes: (bin_197_contig7_692934_693503_-) or (bin_197_contig7_693496_694008_-)

634. N-acyl-D-glucosamine-6-phosphate 2-epimerase
   an N-acyl-D-glucosamine 6-phosphate <=> an N-acyl-α-D-mannosamine 6-phosphate  (cytosol)
   Genes: bin_197_contig2_632747_633433_-

635. RXN-19547
   felinine + H2O => 3-methyl-3-sulfanylbutan-1-ol + pyruvate + ammonium  (cytosol)
   Genes: (bin_197_contig2_257703_258848_+) or (bin_197_contig7_329242_330318_-) or (bin_197_contig7_208604_209800_-)

636. S-alkyl-L-cysteinase
   an S-alkyl-L-cysteine + H2O => an alkyl-thiol + pyruvate + ammonium  (cytosol)
   Genes: (bin_197_contig2_257703_258848_+) or (bin_197_contig7_329242_330318_-) or (bin_197_contig7_208604_209800_-)

637. RXN-19584
   S-fenclorimyl-L-cysteine => 2-aminoprop-2-enoate + 6-chloro-2-phenyl-4-sulfanylpyrimidine  (cytosol)

638. 3.4.11.1-RXN
   a peptide with an N-terminal Xaa-L-proline + H2O => a proteinogenic amino acid + a peptide with an N-terminal L-proline + H+  (cytosol)
   Genes: (bin_197_contig3_90797_91633_+) or (bin_197_contig3_91650_91859_+)

639. D-Mannitol-1-phosphate phosphohydrolase
   H2O + D-mannitol 1-phosphate => phosphate + D-mannitol  (cytosol)

640. RXN-15181
   an [HPr protein]-Nπ-phospho-L-histidine [cytosol] + α-chitobiose [extracellular] => α-chitobiose 6'-phosphate [cytosol] + an [HPr]-L-histidine [cytosol]
   Genes: (bin_197_contig7_234868_235215_-) or (bin_197_contig4_5767_6099_-) or (bin_197_contig7_235316_235633_-) or (bin_197_contig7_439673_439999_-)

641. TRANS-RXN-169
   an [HPr protein]-Nπ-phospho-L-histidine [cytosol] + D-sorbitol [extracellular] <=> D-sorbitol 6-phosphate [cytosol] + an [HPr]-L-histidine [cytosol]
   Genes: (bin_197_contig2_552726_553745_+) or (bin_197_contig2_553773_554150_+)

642. Sorbitol-6-phosphate phosphohydrolase
   D-sorbitol 6-phosphate + H2O => D-sorbitol + phosphate  (cytosol)

643. RXN-21080
   phosphoenolpyruvate + an [HPr]-L-histidine => an [HPr protein]-Nπ-phospho-L-histidine + pyruvate  (cytosol)

644. RXN-15161
   an [HPr protein]-Nπ-phospho-L-histidine [cytosol] + β-D-cellobiose [extracellular] => β-D-cellobiose 6'-phosphate [cytosol] + an [HPr]-L-histidine [cytosol]
   Genes: (bin_197_contig7_234868_235215_-) or (bin_197_contig4_5767_6099_-) or (bin_197_contig7_235316_235633_-) or (bin_197_contig7_439673_439999_-)

645. D-mannitol PTS permease
   an [HPr protein]-Nπ-phospho-L-histidine [cytosol] + D-mannitol [extracellular] <=> D-mannitol 1-phosphate [cytosol] + an [HPr]-L-histidine [cytosol]
   Genes: (bin_197_contig2_277723_279606_-) or (bin_197_contig2_275147_275596_-)

646. RXN-15093
   an [HPr protein]-Nπ-phospho-L-histidine [cytosol] + D-galactose [extracellular] => a D-galactose 6-phosphate [cytosol] + an [HPr]-L-histidine [cytosol]
   Genes: bin_197_contig2_654101_654571_+

647. RXN0-7169
   an [HPr protein]-Nπ-phospho-L-histidine + dihydroxyacetone => an [HPr]-L-histidine + glycerone phosphate  (cytosol)

648. RXN-15170
   an [HPr protein]-Nπ-phospho-L-histidine [cytosol] + α-D-galactopyranose [extracellular] => α-D-galactose 6-phosphate [cytosol] + an [HPr]-L-histidine [cytosol]
   Genes: bin_197_contig2_654101_654571_+

649. RXN-14816
   α-D-galactose 6-phosphate <=> β-D-galactose 6-phosphate  (cytosol)

650. protein-Npi-phosphohistidine-sucrose phosphotransferase
   an [HPr protein]-Nπ-phospho-L-histidine [cytosol] + sucrose [extracellular] => an [HPr]-L-histidine [cytosol] + sucrose 6G-phosphate [cytosol]
   Genes: (bin_197_contig7_622980_624905_-) or (bin_197_contig2_323145_325100_+)

651. L-ascorbate transport via PEP:Pyr PTS
   an [HPr protein]-Nπ-phospho-L-histidine [cytosol] + L-ascorbate [extracellular] => L-ascorbate 6-phosphate [cytosol] + an [HPr]-L-histidine [cytosol]
   Genes: (bin_197_contig5_97806_98243_+) or (bin_197_contig2_660434_660892_+) or (bin_197_contig2_660905_661201_+) or (bin_197_contig5_98250_98447_+)

652. RXN-15169
   an [HPr protein]-Nπ-phospho-L-histidine [cytosol] + Galactose [extracellular] => D-galactopyranose 6-phosphate [cytosol] + an [HPr]-L-histidine [cytosol]
   Genes: bin_197_contig2_654101_654571_+

653. RXN-15168
   an [HPr protein]-Nπ-phospho-L-histidine [cytosol] + aldehydo-D-galactose [extracellular] => aldehydo-D-galactose 6-phosphate [cytosol] + an [HPr]-L-histidine [cytosol]
   Genes: bin_197_contig2_654101_654571_+

654. RXN-15171
   an [HPr protein]-Nπ-phospho-L-histidine [cytosol] + β-D-galactopyranose [extracellular] => β-D-galactose 6-phosphate [cytosol] + an [HPr]-L-histidine [cytosol]
   Genes: bin_197_contig2_654101_654571_+

655. RXN-15160
   an [HPr protein]-Nπ-phospho-L-histidine [cytosol] + α-D-cellobiose [extracellular] => α-D-cellobiose 6'-phosphate [cytosol] + an [HPr]-L-histidine [cytosol]
   Genes: (bin_197_contig7_234868_235215_-) or (bin_197_contig4_5767_6099_-) or (bin_197_contig7_235316_235633_-) or (bin_197_contig7_439673_439999_-)

656. RXN-15086
   an [HPr protein]-Nπ-phospho-L-histidine [cytosol] + D-cellobiose [extracellular] => D-cellobiose 6'-phosphate [cytosol] + an [HPr]-L-histidine [cytosol]
   Genes: (bin_197_contig7_234868_235215_-) or (bin_197_contig4_5767_6099_-) or (bin_197_contig7_235316_235633_-) or (bin_197_contig7_439673_439999_-)

657. RXN-15096
   an [HPr protein]-Nπ-phospho-L-histidine [cytosol] + chitobiose [extracellular] => chitobiose 6'-phosphate [cytosol] + an [HPr]-L-histidine [cytosol]
   Genes: (bin_197_contig7_234868_235215_-) or (bin_197_contig7_439673_439999_-) or (bin_197_contig7_235316_235633_-) or (bin_197_contig4_5767_6099_-)

658. transport of chitobiose
   an [HPr protein]-Nπ-phospho-L-histidine [cytosol] + N,N'-diacetylchitobiose [extracellular] => N,N'-diacetylchitobiose 6'-phosphate [cytosol] + an [HPr]-L-histidine [cytosol]
   Genes: (bin_197_contig7_234868_235215_-) or (bin_197_contig4_5767_6099_-) or (bin_197_contig7_235316_235633_-) or (bin_197_contig7_439673_439999_-)

659. TRANS-RXN-161
   an [HPr protein]-Nπ-phospho-L-histidine [cytosol] + galactitol [extracellular] => galactitol 1-phosphate [cytosol] + an [HPr]-L-histidine [cytosol]
   Genes: (bin_197_contig2_654101_654571_+) or (bin_197_contig2_654606_654902_+) or (bin_197_contig2_604046_604552_-) or (bin_197_contig2_603714_604025_-)

660. DNA-DIRECTED-RNA-POLYMERASE-RXN
   a nucleoside triphosphate + a ribonucleic acid => diphosphate + a ribonucleic acid  (cytosol)
   Genes: (bin_197_contig1_81854_82615_+) or (bin_197_contig1_103781_104725_+) or (bin_197_contig1_78231_81836_+) or (bin_197_contig3_105174_105386_+) or (bin_197_contig1_82663_85494_+)

661. 2.7.11.13-RXN
   ATP + a [protein]-(L-serine/L-threonine) => ADP + a [protein] (L-serine/L-threonine) phosphate + H+  (cytosol)
   Genes: bin_197_contig3_112292_114385_+

662. 3-hydroxy 3-methylglutaryl coenzymeA reductase phosphatase
   a [protein] (L-serine/L-threonine) phosphate + H2O => a [protein]-(L-serine/L-threonine) + phosphate  (cytosol)
   Genes: (bin_197_contig5_24423_25265_+) or (bin_197_contig3_111888_112295_+) or (bin_197_contig3_111548_111895_+) or (bin_197_contig7_436284_437120_-)

663. D-Mannitol:NAD+ 2-oxidoreductase
   chitin + H2O => chitin + N-Acetyl-D-glucosamine  (cytosol)
   Genes: bin_197_contig2_561244_563094_+

664. R-enzyme
   a large-branched glucan + H2O => a long-linear α-D-glucan  (cytosol)
   Genes: (bin_197_contig2_487341_487562_-) or (bin_197_contig2_487577_489157_-)

665. RXN-15509
   a [protein]-L-histidine + 2,3-diphospho-D-glycerate <=> a [protein]-Nπ-phospho-L-histidine + 2/3-phospho-D-glycerate  (cytosol)

666. RXN-15512
   a [protein]-Nπ-phospho-L-histidine + 2/3-phospho-D-glycerate <=> a [protein]-L-histidine + 2,3-diphospho-D-glycerate  (cytosol)

667. RXN-15510
   a [protein]-Nπ-phospho-L-histidine + 2-phospho-D-glycerate <=> a [protein]-L-histidine + 2,3-diphospho-D-glycerate  (cytosol)

668. RXN-15511
   a [protein]-L-histidine + 2,3-diphospho-D-glycerate <=> a [protein]-Nπ-phospho-L-histidine + 3-phospho-D-glycerate  (cytosol)

669. 2.7.13.3-RXN
   a [protein]-L-histidine + ATP => a [protein]-N-phospho-L-histidine + ADP + H+  (cytosol)
   Genes: (bin_197_contig5_135784_137148_+) or (bin_197_contig2_477963_479780_-) or (bin_197_contig7_486552_487880_-) or (bin_197_contig2_124085_124249_-) or (bin_197_contig3_47873_49516_+) or (bin_197_contig2_694817_696457_+) or (bin_197_contig3_683_1087_-) or (bin_197_contig7_509375_510625_-) or (bin_197_contig3_1111_1548_-) or (bin_197_contig3_55_342_-) or (bin_197_contig2_624404_625741_+) or (bin_197_contig3_380_604_-) or (bin_197_contig2_122998_123279_-) or (bin_197_contig2_123376_123540_-) or (bin_197_contig2_569296_571008_+) or (bin_197_contig2_123549_123890_-)

670. RXN-18777
   a (1→4)-α-D-glucan => a GlgE-glycogen  (cytosol)
   Genes: bin_197_contig2_495320_497224_-

671. RXN-14371
   a (1→4)-α-D-glucan => a (1,6)-α-D-glucosyl-(1,4)-α-glucan  (cytosol)
   Genes: bin_197_contig2_495320_497224_-

672. (1->4)-alpha-D-glucan:(1->4)-alpha-D-glucan 6-alpha-D-[(1->4)-alpha-D-glucano]-transferase
   a (1→4)-α-D-glucan => starch  (cytosol)
   Genes: bin_197_contig2_495320_497224_-

673. 1,4-alpha-D-glucan alpha-maltohydrolase
   starch + H2O => α-maltose  (cytosol)
   Genes: bin_197_contig7_212249_214039_-

674. 1,4-alpha-D-glucan glucanohydrolase
   starch + H2O => maltose + glucose  (cytosol)
   Genes: bin_197_contig2_335725_337047_-

675. 1,4-alpha-D-glucan glucanohydrolase
   starch + H2O => a large-branched glucan  (cytosol)
   Genes: bin_197_contig2_335725_337047_-

676. 3.1.11.2-RXN
   a [DNA]-3'-hydroxyl + H2O => a [DNA]-3'-hydroxyl + a 2'-deoxyribonucleoside 5'-monophosphate  (cytosol)
   Genes: bin_197_contig5_209365_210162_-

677. RXN-16424
   a phosphorylated phosphoglucosamine mutase + D-glucosamine 6-phosphate <=> glucosamine 1,6-diphosphate + a phosphoglucosamine mutase  (cytosol)

678. RXN0-7139
   glucosamine 1,6-diphosphate + a phosphoglucosamine mutase <=> α-D-glucosamine 1-phosphate + a phosphorylated phosphoglucosamine mutase  (cytosol)

679. RXN0-5181
   a (1→4)-α-D-glucan + H2O => a (1→4)-α-D-glucan + maltohexaose  (cytosol)
   Genes: bin_197_contig2_335725_337047_-

680. 2,6-beta-D-Fructan fructanohydrolase
   a (1→4)-α-D-glucan + H2O => a (1→4)-α-D-glucan  (cytosol)
   Genes: bin_197_contig2_335725_337047_-

681. MALTODEXGLUCOSID-RXN
   a (1→4)-α-D-glucan + H2O => a (1→4)-α-D-glucan + D-glucopyranose  (cytosol)
   Genes: (bin_197_contig2_318728_320404_-) or (bin_197_contig2_487577_489157_-) or (bin_197_contig2_487341_487562_-) or (bin_197_contig2_313818_315491_-) or (bin_197_contig2_584846_586522_+) or (bin_197_contig2_341736_343409_-) or (bin_197_contig2_667841_670141_-) or (bin_197_contig7_624898_626565_-)

682. NADP+:ferredoxin oxidoreductase
   NADP+ + H+ + 2 a reduced ferredoxin [iron-sulfur] cluster <=> 2 an oxidized ferredoxin [iron-sulfur] cluster + NADPH  (extracellular)
   Genes: bin_197_contig7_77353_78348_-

683. RXN-15468
   an oxidized ferredoxin [iron-sulfur] cluster [extracellular] + e- [cytosol] => a reduced ferredoxin [iron-sulfur] cluster [extracellular]

684. RXN-21539
   a 5-methyltetrahydrofolate + cob(I)alamin-[methionine synthase] + H+ => a tetrahydrofolate + methylcob(III)alamin-[methionine synthase]  (cytosol)

685. RXN-21538
   methylcob(III)alamin-[methionine synthase] + L-homocysteine => cob(I)alamin-[methionine synthase] + L-methionine + H+  (cytosol)